Finegoldia_0 (cgj-tang/MAMBO_MCMC_run): Amino sugar and nucleotide sugar metabolism
Organism: an organism or community that the file does not name
7 reactions and 4 genes.
The model file names no subsystems; reactions are grouped by the subsystem or pathway that their identifiers have in BiGG, VMH, KEGG or MetaCyc, so a group may be only a fragment of its pathway.

reaction | equation | compartment | EC | gene rule | PMID
Acetyl-CoA:D-glucosamine-1-phosphate N-acetyltransferase | Acetyl-CoA + D-Glucosamine1-phosphate → CoA + H+ + N-Acetyl-D-glucosamine1-phosphate | cytosol_0 | 2.3.1.157 | (kb|g.1997.peg.1356) and (kb|g.1997.peg.1356) | -
UTP:N-acetyl-alpha-D-glucosamine-1-phosphate uridylyltransferase | UTP + N-Acetyl-D-glucosamine1-phosphate ⇌ PPi + UDP-N-acetylglucosamine | cytosol_0 | 2.7.7.23 | (kb|g.1997.peg.1356) and (kb|g.1997.peg.1356) | -
Phosphoenolpyruvate:UDP-N-acetyl-D-glucosamine | UDP-N-acetylglucosamine + Phosphoenolpyruvate ⇌ Phosphate + H+ + UDP-N-acetylglucosamine enolpyruvate | cytosol_0 | 2.5.1.7 | kb|g.1997.peg.366 | -
UDP-N-acetylmuramate:NADP+ oxidoreductase | NADP + UDP-MurNAc ⇌ NADPH + H+ + UDP-N-acetylglucosamine enolpyruvate | cytosol_0 | 1.1.1.158, 1.3.1.98 | kb|g.1997.peg.1666 | -
UDP-N-acetyl-D-glucosamine 4-epimerase | UDP-N-acetylglucosamine → UDP-N-acetyl-D-galactosamine | cytosol_0 | 5.1.3.2, 5.1.3.7 | unknown gene | -
UDP-N-acetyl-D-glucosamine 2-epimerase | UDP-N-acetylglucosamine → UDP-N-acetyl-D-mannosamine | cytosol_0 | 5.1.3.14 | unknown gene | -
D-Glucosamine 1-phosphate 1,6-phosphomutase | D-Glucosamine1-phosphate ⇌ D-Glucosamine phosphate | cytosol_0 | 5.4.2.10 | kb|g.1997.peg.974 | -

Genes: kb|g.1997.peg.1356, kb|g.1997.peg.366, kb|g.1997.peg.974, kb|g.1997.peg.1666